A KEGG organism pathway
Organism: Serratia sp. FGI94 (Prokaryotes > Bacteria > Enterobacteria > Serratia)
Genes are placed on KEGG's reference pathway by orthology. The organism may not use every step.

## Genes
D781_0233: 16S ribosomal RNA [K01977]
D781_0272: 16S ribosomal RNA [K01977]
D781_0848: 16S ribosomal RNA [K01977]
D781_3492: 16S ribosomal RNA [K01977]
D781_4229: 16S ribosomal RNA [K01977]
D781_4431: 16S ribosomal RNA [K01977]
D781_4563: 16S ribosomal RNA [K01977]
D781_0237: 23S ribosomal RNA [K01980]
D781_0275: 23S ribosomal RNA [K01980]
D781_0851: 23S ribosomal RNA [K01980]
D781_3488: 23S ribosomal RNA [K01980]
D781_4226: 23S ribosomal RNA [K01980]
D781_4427: 23S ribosomal RNA [K01980]
D781_4560: 23S ribosomal RNA [K01980]
D781_0238: 5S ribosomal RNA [K01985]
D781_0276: 5S ribosomal RNA [K01985]
D781_0852: 5S ribosomal RNA [K01985]
D781_3487: 5S ribosomal RNA [K01985]
D781_4223: 5S ribosomal RNA [K01985]
D781_4225: 5S ribosomal RNA [K01985]
D781_4426: 5S ribosomal RNA [K01985]
D781_4559: 5S ribosomal RNA [K01985]
D781_1615: ribosomal protein S1 [K02945]
D781_3528: ribosomal protein S2 [K02967]
D781_4265: ribosomal protein S3, bacterial type [K02982]
D781_4246: SSU ribosomal protein S4P [K02986]
D781_4254: SSU ribosomal protein S5P [K02988]
D781_0348: ribosomal protein S6 [K02990]
D781_4277: SSU ribosomal protein S7P [K02992]
D781_4257: ribosomal protein S8 [K02994]
D781_4087: ribosomal protein S9 [K02996]
D781_4272: SSU ribosomal protein S10P [K02946]
D781_4247: SSU ribosomal protein S11P [K02948]
D781_4278: SSU ribosomal protein S12P [K02950]
D781_4248: 30S ribosomal protein S13 [K02952]
D781_4258: ribosomal protein S14 [K02954]
D781_0400: ribosomal protein S15 [K02956]
D781_0809: SSU ribosomal protein S16P [K02959]
D781_4262: SSU ribosomal protein S17P [K02961]
D781_0350: SSU ribosomal protein S18P [K02963]
D781_4267: SSU ribosomal protein S19P [K02965]
D781_0646: SSU ribosomal protein S20P [K02968]
D781_4020: SSU ribosomal protein S21P [K02970]
D781_0251: ribosomal protein L1 [K02863]
D781_4268: LSU ribosomal protein L2P [K02886]
D781_4271: 50S ribosomal protein L3, bacterial [K02906]
D781_4270: 50S ribosomal protein L4, bacterial/organelle [K02926]
D781_4259: ribosomal protein L5 [K02931]
D781_4256: ribosomal protein L6, bacterial type [K02933]
D781_0351: LSU ribosomal protein L9P [K02939]
D781_0252: ribosomal protein L10 [K02864]
D781_0250: LSU ribosomal protein L11P [K02867]
D781_0253: ribosomal protein L7/L12 [K02935]
D781_4088: LSU ribosomal protein L13P [K02871]
D781_4261: LSU ribosomal protein L14P [K02874]
D781_4252: LSU ribosomal protein L15P [K02876]
D781_4264: ribosomal protein L16, bacterial/organelle [K02878]
D781_4244: ribosomal protein L17 [K02879]
D781_4255: LSU ribosomal protein L18P [K02881]
D781_0812: ribosomal protein L19 [K02884]
D781_1974: LSU ribosomal protein L20P [K02887]
D781_0376: ribosomal protein L21 [K02888]
D781_4266: LSU ribosomal protein L22P [K02890]
D781_4269: ribosomal protein L23 [K02892]
D781_4260: LSU ribosomal protein L24P [K02895]
D781_3002: ribosomal protein L25 (general stress protein Ctc) [K02897]
D781_0377: LSU ribosomal protein L27P [K02899]
D781_4506: LSU ribosomal protein L28P [K02902]
D781_4263: LSU ribosomal protein L29P [K02904]
D781_4253: LSU ribosomal protein L30P [K02907]
D781_1048: ribosomal protein L31 [K02909]
D781_4456: LSU ribosomal protein L31P [K02909]
D781_1812: LSU ribosomal protein L32P [K02911]
D781_4505: ribosomal protein L33 [K02913]
D781_4609: ribosomal protein L34 [K02914]
D781_1973: LSU ribosomal protein L35P [K02916]
D781_1047: ribosomal protein L36, bacterial type [K02919]
D781_4250: LSU ribosomal protein L36P [K02919]

The pathway described above: Ribosome - Serratia sp. FGI94
KEGG pathway smaf03010
Class: Genetic Information Processing > Translation
